A KEGG organism pathway
Organism: Haloplanus aerogenes (Prokaryotes > Archaea > Methanobacteriota > Haloplanus)
Genes are placed on KEGG's reference pathway by orthology. The organism may not use every step.

## Reactions
- Acetoacetyl-[acp] => (3R)-3-Hydroxybutanoyl-[acyl-carrier protein]. (3R)-3-Hydroxybutanoyl-[acyl-carrier protein] + NADP+ <=> Acetoacetyl-[acp] + NADPH + H+ (R04533, EC 1.1.1.100). Catalysed by 3-oxoacyl-[acyl-carrier protein] reductase: DU502_08060, DU502_08635, DU502_08835, DU502_13090, DU502_13660, DU502_15715, DU502_16590, DU502_17020.
- 3-Oxohexanoyl-[acp] => (3R)-3-Hydroxyhexanoyl-[acyl-carrier protein]. (3R)-3-Hydroxyhexanoyl-[acyl-carrier protein] + NADP+ <=> 3-Oxohexanoyl-[acp] + NADPH + H+ (R04953, EC 1.1.1.100). Catalysed by 3-oxoacyl-[acyl-carrier protein] reductase: DU502_08060, DU502_08635, DU502_08835, DU502_13090, DU502_13660, DU502_15715, DU502_16590, DU502_17020.
- 3-Oxooctanoyl-[acp] => (3R)-3-Hydroxyoctanoyl-[acyl-carrier protein]. (3R)-3-Hydroxyoctanoyl-[acyl-carrier protein] + NADP+ <=> 3-Oxooctanoyl-[acp] + NADPH + H+ (R04536, EC 1.1.1.100). Catalysed by 3-oxoacyl-[acyl-carrier protein] reductase: DU502_08060, DU502_08635, DU502_08835, DU502_13090, DU502_13660, DU502_15715, DU502_16590, DU502_17020.
- 3-Oxodecanoyl-[acp] => (3R)-3-Hydroxydecanoyl-[acyl-carrier protein]. (3R)-3-Hydroxydecanoyl-[acyl-carrier protein] + NADP+ <=> 3-Oxodecanoyl-[acp] + NADPH (R04534, EC 1.1.1.100). Catalysed by 3-oxoacyl-[acyl-carrier protein] reductase: DU502_08060, DU502_08635, DU502_08835, DU502_13090, DU502_13660, DU502_15715, DU502_16590, DU502_17020.
- 3-Oxododecanoyl-[acp] => (3R)-3-Hydroxydodecanoyl-[acyl-carrier protein]. (3R)-3-Hydroxydodecanoyl-[acyl-carrier protein] + NADP+ <=> 3-Oxododecanoyl-[acp] + NADPH + H+ (R04964, EC 1.1.1.100). Catalysed by 3-oxoacyl-[acyl-carrier protein] reductase: DU502_08060, DU502_08635, DU502_08835, DU502_13090, DU502_13660, DU502_15715, DU502_16590, DU502_17020.
- 3-Oxotetradecanoyl-[acp] => (3R)-3-Hydroxytetradecanoyl-[acyl-carrier protein]. (3R)-3-Hydroxytetradecanoyl-[acyl-carrier protein] + NADP+ <=> 3-Oxotetradecanoyl-[acp] + NADPH + H+ (R04566, EC 1.1.1.100). Catalysed by 3-oxoacyl-[acyl-carrier protein] reductase: DU502_08060, DU502_08635, DU502_08835, DU502_13090, DU502_13660, DU502_15715, DU502_16590, DU502_17020.
- 3-Oxohexadecanoyl-[acp] => (3R)-3-Hydroxypalmitoyl-[acyl-carrier protein]. (3R)-3-Hydroxypalmitoyl-[acyl-carrier protein] + NADP+ <=> 3-Oxohexadecanoyl-[acp] + NADPH + H+ (R04543, EC 1.1.1.100). Catalysed by 3-oxoacyl-[acyl-carrier protein] reductase: DU502_08060, DU502_08635, DU502_08835, DU502_13090, DU502_13660, DU502_15715, DU502_16590, DU502_17020.
- Palmitoyl-CoA => trans-Hexadec-2-enoyl-CoA. Palmitoyl-CoA + FAD <=> trans-Hexadec-2-enoyl-CoA + FADH2 (R01279, EC 1.3.8.7). Catalysed by acyl-CoA dehydrogenase: DU502_04680.
- Tetradecanoyl-CoA => trans-Tetradec-2-enoyl-CoA. Tetradecanoyl-CoA + FAD <=> trans-Tetradec-2-enoyl-CoA + FADH2 (R03990, EC 1.3.8.7). Catalysed by acyl-CoA dehydrogenase: DU502_04680.
- Lauroyl-CoA => 2-trans-Dodecenoyl-CoA. Lauroyl-CoA + FAD <=> 2-trans-Dodecenoyl-CoA + FADH2 (R03857, EC 1.3.8.7). Catalysed by acyl-CoA dehydrogenase: DU502_04680.
- Decanoyl-CoA => trans-Dec-2-enoyl-CoA. Decanoyl-CoA + FAD <=> trans-Dec-2-enoyl-CoA + FADH2 (R04754, EC 1.3.8.7). Catalysed by acyl-CoA dehydrogenase: DU502_04680.
- Octanoyl-CoA => trans-Oct-2-enoyl-CoA. Octanoyl-CoA + FAD <=> trans-Oct-2-enoyl-CoA + FADH2 (R03777, EC 1.3.8.7). Catalysed by acyl-CoA dehydrogenase: DU502_04680.
- Hexanoyl-CoA => trans-Hex-2-enoyl-CoA. Hexanoyl-CoA + FAD <=> trans-Hex-2-enoyl-CoA + FADH2 (R04751, EC 1.3.8.7). Catalysed by acyl-CoA dehydrogenase: DU502_04680.
- 3-Oxohexanoyl-CoA <=> Butanoyl-CoA + Acetyl-CoA. Acetyl-CoA + Butanoyl-CoA <=> CoA + 3-Oxohexanoyl-CoA (R01177, EC 2.3.1.9). Catalysed by acetyl-CoA C-acetyltransferase: DU502_05235, DU502_06480, DU502_07585, DU502_16810.
- Butanoyl-CoA <=> Crotonoyl-CoA. Butanoyl-CoA + FAD <=> FADH2 + Crotonoyl-CoA (R01175, EC 1.3.8.7). Catalysed by acyl-CoA dehydrogenase: DU502_04680.
- Acetoacetyl-CoA <=> Acetyl-CoA. 2 Acetyl-CoA <=> CoA + Acetoacetyl-CoA (R00238, EC 2.3.1.9). Catalysed by acetyl-CoA C-acetyltransferase: DU502_05235, DU502_06480, DU502_07585, DU502_16810.
- Acetyl-CoA => Malonyl-CoA. ATP + Acetyl-CoA + HCO3- <=> ADP + Orthophosphate + Malonyl-CoA (R00742, EC 6.4.1.2). Catalysed by acetyl-CoA/propionyl-CoA/long-chain acyl-CoA carboxylase, biotin carboxylase, biotin carboxyl carrier protein: DU502_08525.
- 3-Oxostearoyl-[acp] => (3R)-3-Hydroxyoctadecanoyl-[acyl-carrier protein]. 3-Oxostearoyl-[acp] + NADPH + H+ <=> (3R)-3-Hydroxyoctadecanoyl-[acyl-carrier protein] + NADP+ (R07763, EC 1.1.1.100). Catalysed by 3-oxoacyl-[acyl-carrier protein] reductase: DU502_08060, DU502_08635, DU502_08835, DU502_13090, DU502_13660, DU502_15715, DU502_16590, DU502_17020.

The pathway described above: Fatty acid metabolism - Haloplanus aerogenes
KEGG pathway haer01212
Class: Pathway map
